Glutathione metabolism in an organism or community that the file does not name
Subsystem of CfelisWinnie (maureencarey/paradigm), a genome-scale metabolic model of an organism or community that the file does not name. It holds 3 reactions and 1 gene.
The model file names no subsystems; reactions are grouped by the subsystem or pathway that their identifiers have in BiGG, VMH, KEGG or MetaCyc, so a group may be only a fragment of its pathway.

reaction | equation | compartment | EC | gene rule | PMID
GTHPe: Glutathione peroxidase | 2 Reduced glutathione + Hydrogen peroxide -> Oxidized glutathione + 2 H2O | extracellular space | 1.11.1.9 | - | -
GDR: Glutathione-disulfide reductase | Oxidized glutathione + H+ + NADH -> 2 Reduced glutathione + NAD+ | cytosol | 1.8.1.7 | CF003391.mRNA-p1 | -
GTHPi: Glutathione peridoxase | 2 Reduced glutathione + Hydrogen peroxide -> Oxidized glutathione + 2 H2O | cytosol | 1.11.1.9 | - | -